Cardiolipin Biosynthesis CL(8:0/11:0/11:0/a-13:0) (SMP0667489)

Organism: Rattus norvegicus
Category: Metabolite Pathway / Metabolic
Propagated by homology from SMP0226601

Description:
Cardiolipin (CL) is an important component of the inner mitochondrial membrane where it constitutes about 20% of the total lipid composition. It is essential for the optimal function of numerous enzymes that are involved in mitochondrial energy metabolism (Wikipedia). Cardiolipin biosynthesis occurs mainly in the mitochondria, but there also exists an alternative synthesis route for CDP-diacylglycerol that takes place in the endoplasmic reticulum. This second route may supplement this pathway. All membrane-localized enzymes are coloured dark green in the image. First, dihydroxyacetone phosphate (or glycerone phosphate) from glycolysis is used by the cytosolic enzyme glycerol-3-phosphate dehydrogenase [NAD(+)] to synthesize sn-glycerol 3-phosphate. Second, the mitochondrial outer membrane enzyme glycerol-3-phosphate acyltransferase esterifies an acyl-group to the sn-1 position of sn-glycerol 3-phosphate to form 1-acyl-sn-glycerol 3-phosphate (lysophosphatidic acid or LPA). Third, the enzyme 1-acyl-sn-glycerol-3-phosphate acyltransferase converts LPA into phosphatidic acid (PA or 1,2-diacyl-sn-glycerol 3-phosphate) by esterifying an acyl-group to the sn-2 position of the glycerol backbone. PA is then transferred to the inner mitochondrial membrane to continue cardiolipin synthesis. Fourth, magnesium-dependent phosphatidate cytidylyltransferase catalyzes the conversion of PA into CDP-diacylglycerol. Fifth, CDP-diacylglycerol--glycerol-3-phosphate 3-phosphatidyltransferase synthesizes phosphatidylglycerophosphate (PGP). Sixth, phosphatidylglycerophosphatase and protein-tyrosine phosphatase dephosphorylates PGP to form phosphatidylglycerol (PG). Last, cardiolipin synthase catalyzes the synthesis of cardiolipin by transferring a phosphatidyl group from a second CDP-diacylglycerol to PG. It requires a divalent metal cation cofactor.

References:
PMID 15057822, PMID 22673903, PMID 15489334, PMID 15632090